Path2Models BMID000000142608: Nicotinate and nicotinamide metabolism
Organism: Listeria monocytogenes 07PF0776
17 reactions and 12 genes.
The model assigns no subsystems; reactions are grouped by the KEGG pathway of their KEGG reaction, so a group may be only a fragment of its pathway. Arrows are two-way because the pipeline did not curate directions.

- H(+) + hydrogen peroxide + Iminoaspartate ⇌ dioxygen + L-aspartate(1-) in the intracellular. L-aspartate:oxygen oxidoreductase (EC 1.4.3.16), encoded by MUO_10345.
- H(+) + H(+) + Iminoaspartate + NADPH ⇌ L-aspartate(1-) + NADP(+) in the intracellular. L-aspartate:NADP+ oxidoreductase (deaminating) (EC 1.4.1.21), encoded by MUO_10345.
- H(+) + H(+) + NADH(2-) + Iminoaspartate ⇌ L-aspartate(1-) + NAD(+) in the intracellular. L-aspartate:NAD+ oxidoreductase (deaminating) (EC 1.4.1.21), encoded by MUO_10345.
- H(+) + diphosphate(3-) + AMP + NAD(+) ⇌ NH4(+) + ATP + deamido-NAD(2-) in the intracellular. deamido-NAD+:ammonia ligase (AMP-forming) (EC 6.3.1.5, 6.3.5.1), encoded by MUO_05705.
- H(+) + nicotinate beta-D-ribonucleotide + ATP ⇌ diphosphate(3-) + deamido-NAD(2-) in the intracellular. ATP:nicotinamide-nucleotide adenylyltransferase (EC 2.7.7.1, 2.7.7.18), encoded by MUO_07665.
- H2O + ATP + deamido-NAD(2-) + L-glutamine zwitterion ⇌ H(+) + diphosphate(3-) + AMP + NAD(+) + L-glutamate in the intracellular. Deamido-NAD+:L-glutamine amido-ligase (AMP-forming) (EC 6.3.1.5, 6.3.5.1), encoded by MUO_05705.
- H(+) + ATP + beta-nicotinamide D-ribonucleotide ⇌ diphosphate(3-) + NAD(+) in the intracellular. ATP:nicotinamide-nucleotide adenylyltransferase (EC 2.7.7.1, 2.7.7.18), encoded by MUO_07665.
- H(+) + NADP(+) + ADP ⇌ ATP + NAD(+) in the intracellular. ATP:NAD+ 2'-phosphotransferase (EC 2.7.1.23), encoded by MUO_05110 or MUO_08160.
- NADPH + NAD(+) ⇌ NADH(2-) + NADP(+) in the intracellular. NADPH:NAD+ oxidoreductase (EC 1.6.1.1, 1.6.1.2), encoded by MUO_05110 or MUO_08160.
- 2 H(+) + 5-phosphoribosyl diphosphate + quinolinate(2-) ⇌ diphosphate(3-) + CO(2) + nicotinate beta-D-ribonucleotide in the intracellular. Nicotinate-nucleotide:pyrophosphate phosphoribosyltransferase (carboxylating) (EC 2.4.2.19), encoded by MUO_10350.
- nicotinate beta-D-ribonucleotide + H2O ⇌ beta-D-ribosylnicotinate + phosphate in the intracellular. Nicotinate D-ribonucleotide phosphohydrolase (EC 3.1.3.5), encoded by MUO_00835.
- H(+) + nicotinate + alpha-D-ribose 1-phosphate(2-) ⇌ beta-D-ribosylnicotinate + phosphate in the intracellular. Nicotinate D-ribonucleoside:orthophosphate ribosyltransferase (EC 2.4.2.1), encoded by MUO_09525 or MUO_10020.
- H(+) + nicotinate + 5-phosphoribosyl diphosphate ⇌ diphosphate(3-) + nicotinate beta-D-ribonucleotide in the intracellular. Nicotinate D-ribonucleotide:diphosphate phosphoribosyltransferase (EC 2.4.2.11), encoded by MUO_05700.
- H2O + nicotinamide ⇌ NH4(+) + nicotinate in the intracellular. Nicotinamide amidohydrolase (EC 3.5.1.19), encoded by MUO_12840.
- Iminoaspartate + glycerone phosphate ⇌ 2 H2O + quinolinate(2-) + phosphate in the intracellular. glycerone phosphate:iminosuccinate alkyltransferase (cyclizing) (EC 2.5.1.72), encoded by MUO_10355.
- H2O + beta-nicotinamide D-ribonucleotide ⇌ beta-nicotinamide D-riboside + phosphate in the intracellular. Nicotinamide ribonucleotide phosphohydrolase (EC 3.1.3.5), encoded by MUO_00835.
- H(+) + nicotinamide + alpha-D-ribose 1-phosphate(2-) ⇌ beta-nicotinamide D-riboside + phosphate in the intracellular. N-Ribosylnicotinamide:orthophosphate ribosyltransferase (EC 2.4.2.1), encoded by MUO_09525 or MUO_10020.